A KEGG organism pathway
Organism: Methylomonas sp. EFPC3 (Prokaryotes > Bacteria > other Gammaproteobacteria > Methylomonas)
Projected from a reference pathway through KEGG orthologs, so not all of it need apply to this organism.
Only part of this genome's gene assignments is listed here.

## Interactions and regulation (reference wiring, genes placed by orthology)
PL263_13445 [cheR] activates and inhibits PL263_05620 [mcp] group (PL263_05620 [mcp], PL263_08835 [mcp], PL263_13455 [mcp], PL263_13460 [mcp]) by methylation.
PL263_13435 [cheB] activates and inhibits PL263_05620 [mcp] group by demethylation.
The complex of fliN + fliM + fliG acts indirectly on motD/motB.

## Genes
PL263_13445: protein-glutamate O-methyltransferase CheR [K00575; EC 2.1.1.80]
fliG (PL263_02550): flagellar motor switch protein FliG [K02410]
fliM (PL263_12080): flagellar motor switch protein FliM [K02416]
fliN (PL263_12075): flagellar motor switch protein FliN [K02417]
motD (PL263_12000): chemotaxis protein MotB [K02557]
motB (PL263_15660): chemotaxis protein MotB [K02557]
PL263_05620: methyl-accepting chemotaxis protein [K03406]
PL263_08835: methyl-accepting chemotaxis protein [K03406]
PL263_13455: methyl-accepting chemotaxis protein [K03406]
PL263_13460: methyl-accepting chemotaxis protein [K03406]
PL263_13435: chemotaxis response regulator protein-glutamate methylesterase [K03412; EC 3.1.1.61, 3.5.1.44]
PL263_17845: chemotaxis protein CheV [K03415]

Name of this pathway: Bacterial chemotaxis - Methylomonas sp. EFPC3
KEGG pathway meec02030
Class: Cellular Processes > Cell motility
